C_reinhardtii_iCre1355_auto (ankueken/network_reduction_by_balanced_complexes): Valine, leucine and isoleucine degradation
Organism: Chlamydomonas reinhardtii
41 reactions and 21 genes.

- Acetoacetyl-CoA + Acetyl-CoA + H2O => CoA + Hydroxymethylglutaryl-CoA in the cytosol. hydroxymethylglutaryl-coa synthase (EC 2.3.3.10), encoded by Cre16.g678850.t1.1.
- (S)-3-Methyl-2-oxopentanoate + CoA + NAD+ => (S)-2-Methylbutanoyl-CoA + CO2 + NADH in the mitochondria. 2-oxoisovalerate dehydrogenase (acylating; 3-methyl-2-oxopentanoate), mitochondrial (EC 1.2.1, 1.2.1.25), encoded by Cre06.g311050.t1.2 or Cre12.g539900.t1.1 or Cre04.g228350.t1.1.
- (S)-2-Methylbutanoyl-CoA + FAD => trans-2-Methylbut-2-enoyl-CoA + FADH2 in the mitochondria. 2-methylacyl-coa dehydrogenase, trans-2-Methylbut-2-enoyl-CoA forming, encoded by Cre06.g296400.t1.2.
- trans-2-Methylbut-2-enoyl-CoA + H2O => (S)-3-Hydroxy-2-methylbutyryl-CoA in the mitochondria. enoyl-coa hydratase, 3-Hydroxy-2-methylbutyryl-CoA forming, encoded by Cre10.g463150.t1.1.
- (S)-3-Hydroxy-2-methylbutyryl-CoA + NAD+ => 2-Methyl-3-acetoacetyl-CoA + H+ + NADH in the mitochondria. (2S,3S)-3-hydroxy-2-methylbutanoyl-CoA:NAD+ oxidoreductase, encoded by Cre16.g695050.t1.2 or Cre06.g308100.t1.2.
- 2-Methyl-3-acetoacetyl-CoA + CoA => Acetyl-CoA + Propanoyl-CoA in the mitochondria. Acetyl-CoA C-acyltransferase, encoded by Cre17.g723650.t1.2.
- 2-Methyl-3-acetoacetyl-CoA + H+ + NADH => (S)-3-Hydroxy-2-methylbutyryl-CoA + NAD+ in the mitochondria. (2S,3S)-3-hydroxy-2-methylbutanoyl-CoA:NAD+ oxidoreductase, encoded by Cre16.g695050.t1.2 or Cre06.g308100.t1.2.
- Dihydrolipoamide + NAD+ => H+ + Lipoamide + NADH in the mitochondria. dihydrolipoamide dehydrogenase (E3), mitochondrial, encoded by Cre18.g749847.t1.1 or Cre18.g749847.t2.1.
- 2-Methyl-1-hydroxybutyl-ThPP + Lipoamide => S-(2-Methylbutanoyl)-dihydrolipoamide + Thiamine diphosphate in the mitochondria. 3-methyl-2-oxobutanoate dehydrogenase, 2-Methyl-1-hydroxybutyl-ThPP transforming, encoded by Cre12.g539900.t1.1 and Cre06.g311050.t1.2.
- S-(2-Methylbutanoyl)-dihydrolipoamide + CoA => (S)-2-Methylbutanoyl-CoA + Dihydrolipoamide in the mitochondria. dihydrolipoyllysine-residue (2-methylpropanoyl)transferase, 2-Methylbutanoyl-CoA forming (EC 2.3.1.168), encoded by Cre04.g228350.t1.1.
- 3-Methyl-2-oxobutanoate + H+ + Thiamine diphosphate => 2-Methyl-1-hydroxypropyl-ThPP + CO2 in the mitochondria. 3-methyl-2-oxobutanoate dehydrogenase (EC 1.2.4.4), encoded by Cre12.g539900.t1.1 and Cre06.g311050.t1.2.
- 2-Methyl-1-hydroxypropyl-ThPP + Lipoamide => S-(2-Methylpropanoyl)-dihydrolipoamide + Thiamine diphosphate in the mitochondria. 3-methyl-2-oxobutanoate dehydrogenase, 2-Methyl-1-hydroxypropyl-ThPP transforming, encoded by Cre12.g539900.t1.1 and Cre06.g311050.t1.2.
- S-(2-Methylpropanoyl)-dihydrolipoamide + CoA => Dihydrolipoamide + Isobutyryl-CoA in the mitochondria. dihydrolipoyllysine-residue (2-methylpropanoyl)transferase, Isobutyryl-CoA forming (EC 2.3.1.168), encoded by Cre04.g228350.t1.1.
- FAD + Isobutyryl-CoA => 2-Methylprop-2-enoyl-CoA + FADH2 in the mitochondria. 2-methylacyl-coa dehydrogenase, 2-Methylprop-2-enoyl-CoA forming, encoded by Cre06.g296400.t1.2.
- 2-Methylprop-2-enoyl-CoA + H2O => (S)-3-Hydroxyisobutyryl-CoA in the mitochondria. enoyl-coa hydratase, 3-Hydroxyisobutyryl-CoA forming, encoded by Cre10.g463150.t1.1.
- (S)-3-Hydroxyisobutyryl-CoA + H2O => (S)-3-Hydroxyisobutyrate + CoA + H+ in the mitochondria. 3-hydroxyisobutyryl-coa hydrolase, mitochondrial (EC 3.1.2.4), encoded by Cre06.g278215.t1.1.
- (S)-3-Hydroxyisobutyrate + NAD+ => H+ + (S)-Methylmalonate semialdehyde + NADH in the mitochondria. 3-Hydroxy-2-methylpropanoate:NAD+ oxidoreductase (EC 1.1.1.31, 1.1.1.35), encoded by Cre16.g684550.t1.1 or Cre16.g695050.t1.2 or Cre06.g308100.t1.2 or Cre14.g630859.t1.1.
- CoA + (S)-Methylmalonate semialdehyde + NAD+ => CO2 + NADH + Propanoyl-CoA in the mitochondria. methylmalonate-semialdehyde dehydrogenase (acylating) (EC 1.2.1.27), encoded by Cre16.g675650.t1.2.
- H+ + (S)-Methylmalonate semialdehyde + NADH => (S)-3-Hydroxyisobutyrate + NAD+ in the mitochondria. 3-Hydroxy-2-methylpropanoate:NAD+ oxidoreductase (EC 1.1.1.31, 1.1.1.35), encoded by Cre16.g684550.t1.1 or Cre16.g695050.t1.2 or Cre06.g308100.t1.2 or Cre14.g630859.t1.1.
- (S)-3-Methyl-2-oxopentanoate + H+ + Thiamine diphosphate => 2-Methyl-1-hydroxybutyl-ThPP + CO2 in the mitochondria. 3-methyl-2-oxobutanoate dehydrogenase, 3-Methyl-2-oxopentanoate transforming (EC 1.2.4.4), encoded by Cre12.g539900.t1.1 and Cre06.g311050.t1.2.
- 4-Methyl-2-oxopentanoate + H+ + Thiamine diphosphate => 3-Methyl-1-hydroxybutyl-ThPP + CO2 in the mitochondria. 3-methyl-2-oxobutanoate dehydrogenase, 4-Methyl-2-oxopentanoate transforming (EC 1.2.4.4), encoded by Cre12.g539900.t1.1 and Cre06.g311050.t1.2.
- 3-Methyl-1-hydroxybutyl-ThPP + Lipoamide => S-(3-Methylbutanoyl)-dihydrolipoamide + Thiamine diphosphate in the mitochondria. 3-methyl-2-oxobutanoate dehydrogenase, 3-Methyl-1-hydroxybutyl-ThPP transforming (EC 1.2.4.4), encoded by Cre12.g539900.t1.1 and Cre06.g311050.t1.2.
- S-(3-Methylbutanoyl)-dihydrolipoamide + CoA => Dihydrolipoamide + Isovaleryl-CoA in the mitochondria. dihydrolipoyllysine-residue (2-methylpropanoyl)transferase, Isovaleryl-CoA forming (EC 2.3.1.168), encoded by Cre04.g228350.t1.1.
- FAD + Isovaleryl-CoA => 3-Methylbut-2-enoyl-CoA + FADH2 in the mitochondria. isovaleryl-coa dehydrogenase, encoded by Cre06.g296400.t1.2.
- 3-Methylbut-2-enoyl-CoA + H2O => 3-Hydroxyisovaleryl-CoA in the mitochondria. enoyl-coa hydratase, 3-Hydroxyisovaleryl-CoA forming (EC 4.2.1.17), encoded by Cre10.g463150.t1.1.
- 3-Hydroxyisovaleryl-CoA => 3-Methylbut-2-enoyl-CoA + H2O in the mitochondria. enoyl-coa hydratase, 3-Hydroxyisovaleryl-CoA forming (EC 4.2.1.17), encoded by Cre10.g463150.t1.1.
- 3-Methylbut-2-enoyl-CoA + ATP + Bicarbonate => 3-Methylglutaconyl-CoA + ADP + Phosphate in the mitochondria. methylcrotonoyl-coa carboxylase (EC 6.4.1.4), encoded by Cre06.g278098.t1.1 and Cre03.g181200.t1.2.
- 3-Methylglutaconyl-CoA + H2O => Hydroxymethylglutaryl-CoA in the mitochondria. methylglutaconyl-coa hydratase, encoded by Cre02.g091850.t1.2.
- Hydroxymethylglutaryl-CoA => 3-Methylglutaconyl-CoA + H2O in the mitochondria. methylglutaconyl-coa hydratase, encoded by Cre02.g091850.t1.2.
- Hydroxymethylglutaryl-CoA => Acetoacetate + Acetyl-CoA + H+ in the mitochondria. hydroxymethylglutaryl-coa lyase (EC 4.1.3.4), encoded by Cre12.g485550.t1.2.
- H+ + Lipoamide + NADH => Dihydrolipoamide + NAD+ in the mitochondria. dihydrolipoamide dehydrogenase (E3), mitochondrial, encoded by Cre18.g749847.t1.1 or Cre18.g749847.t2.1.
- (S)-3-Methyl-2-oxopentanoate + L-Glutamate => 2-Oxoglutarate + L-Isoleucine in the cytosol. branched-chain-amino-acid transaminase, encoded by Cre10.g458050.t1.2.
- 2-Oxoglutarate + L-Leucine => 4-Methyl-2-oxopentanoate + L-Glutamate in the cytosol. branched-chain-amino-acid transaminase, glutamate forming, encoded by Cre10.g458050.t1.2.
- 4-Methyl-2-oxopentanoate + L-Glutamate => 2-Oxoglutarate + L-Leucine in the cytosol. branched-chain-amino-acid transaminase, glutamate forming, encoded by Cre10.g458050.t1.2.
- 2-Oxoglutarate + L-Valine => 3-Methyl-2-oxobutanoate + L-Glutamate in the cytosol. branched-chain-amino-acid transaminase, valine forming, encoded by Cre10.g458050.t1.2.
- 2-Oxoglutarate + L-Isoleucine => (S)-3-Methyl-2-oxopentanoate + L-Glutamate in the cytosol. branched-chain-amino-acid transaminase, encoded by Cre10.g458050.t1.2.
- 2-Oxoglutarate + L-Leucine => 4-Methyl-2-oxopentanoate + L-Glutamate in the chloroplast. branched-chain-amino-acid transaminase, glutamate forming, chloroplast, encoded by Cre10.g458050.t1.2 or Cre02.g081400.t1.2.
- 4-Methyl-2-oxopentanoate + L-Glutamate => 2-Oxoglutarate + L-Leucine in the chloroplast. branched-chain-amino-acid transaminase, glutamate forming, chloroplast, encoded by Cre10.g458050.t1.2 or Cre02.g081400.t1.2.
- 2-Oxoglutarate + L-Valine => 3-Methyl-2-oxobutanoate + L-Glutamate in the chloroplast. branched-chain-amino-acid transaminase, valine forming, chloroplast (EC 2.6.1.42, 2.6.1.6), encoded by Cre10.g458050.t1.2 or Cre02.g081400.t1.2.
- (S)-3-Methyl-2-oxopentanoate + L-Glutamate => 2-Oxoglutarate + L-Isoleucine in the chloroplast. branched-chain-amino-acid transaminase, chloroplast (EC 2.6.1.42), encoded by Cre10.g458050.t1.2 or Cre02.g081400.t1.2.
- 2-Oxoglutarate + L-Isoleucine => (S)-3-Methyl-2-oxopentanoate + L-Glutamate in the chloroplast. branched-chain-amino-acid transaminase, chloroplast (EC 2.6.1.42), encoded by Cre10.g458050.t1.2 or Cre02.g081400.t1.2.

Genes: Cre18.g749847.t1.1, Cre18.g749847.t2.1, Cre10.g463150.t1.1, Cre16.g684550.t1.1, Cre16.g695050.t1.2, Cre06.g308100.t1.2, Cre14.g630859.t1.1, Cre02.g091850.t1.2, Cre17.g723650.t1.2, Cre04.g228350.t1.1, Cre06.g278215.t1.1, Cre12.g485550.t1.2, Cre06.g296400.t1.2, Cre06.g278098.t1.1, Cre03.g181200.t1.2, Cre16.g678850.t1.1, Cre16.g675650.t1.2, Cre12.g539900.t1.1, Cre06.g311050.t1.2, Cre10.g458050.t1.2, Cre02.g081400.t1.2